Path2Models BMID000000140291: Limonene and pinene degradation
Organism: Bacillus cereus (strain ATCC 14579 / DSM 31)
5 reactions and 33 genes.
The model assigns no subsystems; reactions are grouped by the KEGG pathway of their KEGG reaction, so a group may be only a fragment of its pathway. Arrows are two-way because the pipeline did not curate directions.

1. alpha-Pinene dehydrogenase, EC 1.14.-.-
   H2O + Myrtenol + an oxidized electron acceptor <=> AH2 + dioxygen + alpha-pinene  (intracellular)
   Genes: BC2609 or BC2613 or BC2616 or BC2634 or BC3378

2. alpha-Pinene monooxygenase, EC 1.14.-.-
   H2O + pinocarveol <=> 2 H(+) + dioxygen + alpha-pinene + 2 e(-)  (intracellular)
   Genes: BC2609 or BC2613 or BC2616 or BC2634 or BC3378

3. Aldehyde:NAD+ oxidoreductase, EC 1.2.1.3
   H2O + perillyl aldehyde + NAD(+) <=> 2 H(+) + NADH(2-) + perillate  (intracellular)
   Genes: BC1285 or BC2832 or BC3555

4. 2,6-Dimethyl-5-methylene-3-oxo-heptanoyl-CoA C-acetyltransferase, EC 2.3.1.-
   CoA + 2,6-Dimethyl-5-methylene-3-oxo-heptanoyl-CoA <=> propionyl-CoA(4-) + 3-Isopropylbut-3-enoyl-CoA  (intracellular)
   Genes: BC0584 or BC0587 or BC1349 or BC1574 or BC1593 or BC1791 or BC1815 or BC2017 or BC2205 or BC2347 or BC2348 or BC2542 or BC2706 or BC2769 or BC2828 or BC2866 or BC2876 or BC2920 or BC2923 or BC2924 or BC3337 or BC3465 or BC3479 or BC4760

5. 3-Isopropylbut-3-enoyl-CoA thioesterase, EC 3.1.2.-
   H2O + 3-Isopropylbut-3-enoyl-CoA <=> 2 H(+) + CoA + 3-Isopropylbut-3-enoic acid  (intracellular)
   Genes: BC5426

Genes: BC2609, BC2613, BC2616, BC2634, BC3378, BC1285, BC2832, BC3555, BC0584, BC0587, BC1349, BC1574, BC1593, BC1791, BC1815, BC2017, BC2205, BC2347, BC2348, BC2542, BC2706, BC2769, BC2828, BC2866, BC2876, BC2920, BC2923, BC2924, BC3337, BC3465, BC3479, BC4760, BC5426